One subsystem of AGORA2 Helicobacter pylori HP116Bi, a genome-scale metabolic model of Helicobacter pylori HP116Bi, version 2.01: 3 reactions and 2 genes.
Reactions are grouped by the subsystem they have in other AGORA2 strains.

1. Glycolate oxidase, EC 1.1.3.15
   glycolate + O2 -> glyoxylate + Hydrogen peroxide  (cytoplasm)
   Genes: HMPREF1437_RS03635

2. Glyoxylate Oxidase
   glyoxylate + H2O + NAD+ -> 2 H+ + NADH + oxalate(2-)  (cytoplasm)
   Genes: WP_001981381.1

3. (S)-2-Hydroxy-acid:oxygen 2-oxidoreductase
   O2 + (S)-2-Hydroxy acid <-> 2-Oxocarboxylate + Hydrogen peroxide  (cytoplasm)
   Genes: HMPREF1437_RS03635

Subsystem: Glyoxylate and dicarboxylate metabolism